One subsystem of Model Exported from COBRA Toolbox (emilpaulitz/PCM), a genome-scale metabolic model of an organism or community that the file does not name: 7 reactions and 6 genes.

1. AICAR transformylase, EC 2.1.2.3
   10-Formyltetrahydrofolate + 5-amino-1-(5-phospho-D-ribosyl)imidazole-4-carboxamide => 5,6,7,8-Tetrahydrofolate + 5-Formamidoimidazole-4-carboxamide ribotide  (chloroplast)
   Genes: ATAre_6_2G33760
   Rhea 22192, 22193; KEGG R04560; MetaNetX MNXR190625

2. PRAM_GAR lygase, EC 6.3.4.13
   Adenosine 5-triphosphate + Glycine + 5-phospho-beta-D-ribosylaminium => Adenosine 5-diphosphate + Orthophosphate + H+, proton + 5-phosphoribosylglycineamide  (chloroplast)
   Genes: ATAre_6_1G18620
   Rhea 17453, 17454; KEGG R04144; MetaNetX MNXR188698

3. MTHF_nfgar formyltransferase, EC 2.1.2.2
   10-Formyltetrahydrofolate + 5-phosphoribosylglycineamide => H+, proton + 5,6,7,8-Tetrahydrofolate + 5-phosphoribosyl-formylglycinamide  (chloroplast)
   Genes: ATAre_6_1G37740
   Rhea 15053, 15054; KEGG R04325; MetaNetX MNXR165700

4. FGAM_L-glutamate amido-ligase, EC 6.3.5.3
   H2O, water + Adenosine 5-triphosphate + Glutamine + 5-phosphoribosyl-formylglycinamide => Adenosine 5-diphosphate + Orthophosphate + Glutamate + H+, proton + 5-phosphoribosyl-N-formyl glycineamidine  (chloroplast)
   Rhea 17129, 17130; KEGG R04463; MetaNetX MNXR165854

5. 2-Formamido-5-phospo-ribosyl acetamide cyclo-ligase, EC 6.3.3.1
   Adenosine 5-triphosphate + 5-phosphoribosyl-N-formyl glycineamidine => Adenosine 5-diphosphate + Orthophosphate + H+, proton + 5-Aminoimidazole ribonucleotide  (chloroplast)
   Genes: ATAre_6_3G50160
   Rhea 23032, 23033; KEGG R04208; MetaNetX MNXR108734

6. PIMCAR carboxy-lyase, EC 4.1.1.21
   CO2, carbon dioxide + 5-Aminoimidazole ribonucleotide => H+, proton + 5-amino-1-(5-phosphonato-D-ribosyl)imidazolium-4-carboxylate  (chloroplast)
   Genes: ATAre_6_2G36340
   Rhea 10792, 10793; KEGG R04209; MetaNetX MNXR108735

7. SAICAR synthetase, EC 6.3.2.6
   Adenosine 5-triphosphate + Aspartate + 5-amino-1-(5-phosphonato-D-ribosyl)imidazolium-4-carboxylate => Adenosine 5-diphosphate + Orthophosphate + 2 H+, proton + (2S)-2-[5-amino-1-(5-O-phosphonato-beta-D-ribosyl)imidazole-4-carboxamido]succinate  (chloroplast)
   Genes: ATAre_6_3G30220
   Rhea 22628, 22629; KEGG R04591; MetaNetX MNXR192576

Subsystem: IMP synthesis